IAI1 (PaulineGHG/aucomana): bisabolene biosynthesis (engineered)
Organism: an organism or community that the file does not name
3 reactions and 2 genes.

- isopentenyl diphosphate <-> prenyl diphosphate in the cytosol. isopentenyl diphosphate isomerase, encoded by ECIAI1_3008.
- prenyl diphosphate + isopentenyl diphosphate -> geranyl diphosphate + diphosphate in the cytosol. geranyltranstransferase, encoded by ECIAI1_0421.
- geranyl diphosphate + isopentenyl diphosphate -> (2E,6E)-farnesyl diphosphate + diphosphate in the cytosol. geranyltranstransferase, encoded by ECIAI1_0421.